Path2Models BMID000000141974: Fluorobenzoate degradation
Organism: Tolumonas auensis (strain DSM 9187 / TA4)
2 reactions and 1 gene.
The model assigns no subsystems; reactions are grouped by the KEGG pathway of their KEGG reaction, so a group may be only a fragment of its pathway. Arrows are two-way because the pipeline did not curate directions.

1. 4-fluoromuconolactone lactonohydrolase (MNXR60665_i), EC 3.1.1.45
   H2O + 4-Fluoromuconolactone <=> 2 H(+) + maleylacetate + fluoride  (intracellular)
   Genes: Tola_1754

2. 5-fluoromuconolactone lactonohydrolase (MNXR60664_i), EC 3.1.1.45
   H2O + 5-Fluoromuconolactone <=> 2 H(+) + maleylacetate + fluoride  (intracellular)
   Genes: Tola_1754